Carbon fixation in photosynthetic organisms in Microcystis aeruginosa (strain NIES-843)
Subsystem of Path2Models BMID000000141745, a genome-scale metabolic model of Microcystis aeruginosa (strain NIES-843). It holds 23 reactions and 49 genes.
The model assigns no subsystems; reactions are grouped by the KEGG pathway of their KEGG reaction, so a group may be only a fragment of its pathway. Arrows are two-way because the pipeline did not curate directions.

1. D-fructose-1,6-bisphosphate D-glyceraldehyde-3-phosphate-lyase (glycerone-phosphate-forming) (MNXR2184_i), EC 4.1.2.13
   D-fructofuranose 1,6-bisphosphate(4-) <-> D-glyceraldehyde 3-phosphate + glycerone phosphate  (intracellular)
   Genes: MAE_32470 or MetaCyc_GHO8_3269_MONOMER or MetaCyc_GHO8_4257_MONOMER or MetaCyc_GHO8_4867_MONOMER
   KEGG R01068, R01070

2. D-glyceraldehyde-3-phosphate:NAD+ oxidoreductase (phosphorylating) (MNXR2549_i), EC 1.2.1.12, 1.2.1.13, 1.2.1.59
   H(+) + NADH(2-) + 3-phosphonato-D-glyceroyl phosphate(4-) <-> D-glyceraldehyde 3-phosphate + NAD(+) + phosphate  (intracellular)
   Genes: MAE_34890 or MAE_25030 or MetaCyc_GHO8_2519_MONOMER or MetaCyc_GHO8_3514_MONOMER
   KEGG R01061

3. D-glyceraldehyde-3-phosphate aldose-ketose-isomerase (MNXR5115_i), EC 5.3.1.1
   glycerone phosphate <-> D-glyceraldehyde 3-phosphate  (intracellular)
   Genes: MAE_11290 or MetaCyc_GHO8_1131_MONOMER
   KEGG R01015

4. D-glyceraldehyde-3-phosphate:NADP+ oxidoreductase (phosphorylating) (MNXR2550_i), EC 1.2.1.13, 1.2.1.59
   H(+) + 3-phosphonato-D-glyceroyl phosphate(4-) + NADPH <-> NADP(+) + D-glyceraldehyde 3-phosphate + phosphate  (intracellular)
   Genes: MAE_25030 or MAE_34890 or MetaCyc_GHO8_2519_MONOMER or MetaCyc_GHO8_3514_MONOMER
   KEGG R01063

5. Sedoheptulose-7-phosphate:D-glyceraldehyde-3-phosphate glycolaldehyde transferase (MNXR56324_i), EC 2.2.1.1
   sedoheptulose 7-phosphate(2-) + D-glyceraldehyde 3-phosphate <-> D-xylulose 5-phosphate(2-) + D-ribose 5-phosphate  (intracellular)
   Genes: MAE_11030 or MAE_11040 or MAE_14970 or MetaCyc_GHO8_1105_MONOMER or MetaCyc_GHO8_1106_MONOMER or MetaCyc_GHO8_1500_MONOMER or MetaCyc_GHO8_6232_MONOMER
   KEGG R01641

6. D-ribose-5-phosphate aldose-ketose-isomerase (MNXR55894_i), EC 5.3.1.20, 5.3.1.6
   D-ribulose 5-phosphate(2-) <-> D-ribose 5-phosphate  (intracellular)
   Genes: MAE_02500 or MetaCyc_GHO8_250_MONOMER
   KEGG R01056

7. D-Ribulose-5-phosphate 3-epimerase (MNXR4653_i), EC 5.1.3.1
   D-xylulose 5-phosphate(2-) <-> D-ribulose 5-phosphate(2-)  (intracellular)
   Genes: MAE_61690 or MetaCyc_GHO8_6219_MONOMER
   KEGG R01529

8. ATP:D-ribulose-5-phosphate 1-phosphotransferase (MNXR8268_i), EC 2.7.1.19
   H(+) + D-ribulose 1,5-bisphosphate(4-) + ADP <-> D-ribulose 5-phosphate(2-) + ATP  (intracellular)
   Genes: MAE_38450 or MetaCyc_GHO8_3873_MONOMER
   KEGG R01523

9. D-Fructose 6-phosphate:D-glyceraldehyde-3-phosphate glycolaldehyde transferase (MNXR35646_i), EC 2.2.1.1
   D-xylulose 5-phosphate(2-) + D-erythrose 4-phosphate(2-) <-> D-glyceraldehyde 3-phosphate + beta-D-fructofuranose 6-phosphate(2-)  (intracellular)
   Genes: MAE_11030 or MAE_11040 or MAE_14970 or MetaCyc_GHO8_1105_MONOMER or MetaCyc_GHO8_1106_MONOMER or MetaCyc_GHO8_1500_MONOMER or MetaCyc_GHO8_6232_MONOMER
   KEGG R01067, R01830

10. D-Xylulose 5-phosphate D-glyceraldehyde-3-phosphate-lyase (adding phosphate; acetyl-phosphate-forming) (MNXR5894_i), EC 4.1.2.22, 4.1.2.9
   H2O + acetyl phosphate(2-) + D-glyceraldehyde 3-phosphate <-> D-xylulose 5-phosphate(2-) + phosphate  (intracellular)
   Genes: MetaCyc_GHO8_3512_MONOMER
   KEGG R01621

11. D-Fructose-1,6-bisphosphate 1-phosphohydrolase (MNXR39683_i), EC 3.1.3.11
   H2O + D-fructofuranose 1,6-bisphosphate(4-) <-> beta-D-fructofuranose 6-phosphate(2-) + phosphate  (intracellular)
   Genes: MAE_23860 or MAE_30020 or MAE_38160 or MAE_52710 or MetaCyc_GHO8_2400_MONOMER or MetaCyc_GHO8_3022_MONOMER
   KEGG R00762, R04780

12. (S)-malate:NADP+ oxidoreductase (MNXR3468_i), EC 1.1.1.299, 1.1.1.82
   H(+) + oxaloacetate + NADPH <-> NADP(+) + (S)-malate  (intracellular)
   Genes: MAE_09540 or MetaCyc_GHO8_956_MONOMER
   KEGG R00343

13. (S)-malate:NAD+ oxidoreductase (MNXR3464_i), EC 1.1.1.299, 1.1.1.37, 1.1.1.38
   H(+) + NADH(2-) + oxaloacetate <-> NAD(+) + (S)-malate  (intracellular)
   Genes: MAE_09540
   KEGG R00342

14. (S)-malate:NAD+ oxidoreductase (decarboxylating) (MNXR3470_i), EC 1.1.1.38, 1.1.1.39, 1.1.1.40, 4.1.1.3
   NAD(+) + (S)-malate <-> NADH(2-) + CO(2) + pyruvate  (intracellular)
   Genes: MAE_07860 or MetaCyc_GHO8_787_MONOMER or MetaCyc_GHO8_956_MONOMER
   KEGG R00214

15. ATP:oxaloacetate carboxy-lyase (transphosphorylating;phosphoenolpyruvate-forming) (MNXR4383_i), EC 4.1.1.49
   CO(2) + ADP + phosphoenolpyruvate <-> ATP + oxaloacetate  (intracellular)
   Genes: MAE_06160 or MAE_38820 or MetaCyc_GHO8_617_MONOMER or MetaCyc_GHO8_3910_MONOMER
   KEGG R00341

16. L-Aspartate:2-oxoglutarate aminotransferase (MNXR32641_i), EC 2.6.1.1
   oxaloacetate + L-glutamate <-> 2-oxoglutarate + L-aspartate(1-)  (intracellular)
   Genes: MAE_35390 or MetaCyc_GHO8_3067_MONOMER or MetaCyc_GHO8_3564_MONOMER or MetaCyc_GHO8_4468_MONOMER
   KEGG R00355

17. L-Alanine:2-oxoglutarate aminotransferase (MNXR32635_i), EC 2.6.1.2
   pyruvate + L-glutamate <-> 2-oxoglutarate + L-alanine zwitterion  (intracellular)
   Genes: MAE_61020 or MAE_35390
   KEGG R00258

18. phosphate:oxaloacetate carboxy-lyase (adding phosphate;phosphoenolpyruvate-forming) (MNXR4381_i), EC 4.1.1.31
   H(+) + oxaloacetate + phosphate <-> CO(2) + H2O + phosphoenolpyruvate  (intracellular)
   Genes: MAE_38820 or MAE_06160
   KEGG R00345

19. 3-phospho-D-glycerate carboxy-lyase (dimerizing; D-ribulose-1,5-bisphosphate-forming) (MNXR4589_i), EC 4.1.1.39
   2 H(+) + 2 3-phospho-D-glycerate <-> D-ribulose 1,5-bisphosphate(4-) + CO(2) + H2O  (intracellular)
   Genes: MAE_47870 or MAE_47890 or MetaCyc_GHO8_4823_MONOMER or MetaCyc_GHO8_4825_MONOMER
   KEGG R00024

20. (S)-Malate:NADP+ oxidoreductase(oxaloacetate-decarboxylating) (MNXR3471_i), EC 1.1.1.38, 1.1.1.39, 1.1.1.40, 4.1.1.3
   CO(2) + pyruvate + NADPH <-> NADP(+) + (S)-malate  (intracellular)
   Genes: MetaCyc_GHO8_787_MONOMER or MetaCyc_GHO8_956_MONOMER
   KEGG R00216

21. Sedoheptulose 1,7-bisphosphate D-glyceraldehyde-3-phosphate-lyase (MNXR2186_i), EC 4.1.2.-, 4.1.2.13
   D-erythrose 4-phosphate(2-) + glycerone phosphate <-> sedoheptulose 1,7-bisphosphate(4-)  (intracellular)
   Genes: MAE_32470 or MetaCyc_GHO8_3269_MONOMER
   KEGG R01829

22. Sedoheptulose 1,7-bisphosphate 1-phosphohydrolase (MNXR6398_i), EC 3.1.3.11, 3.1.3.37
   sedoheptulose 7-phosphate(2-) + phosphate <-> sedoheptulose 1,7-bisphosphate(4-) + H2O  (intracellular)
   Genes: MAE_30020 or MetaCyc_GHO8_3022_MONOMER
   KEGG R01845

23. ATP:3-phospho-D-glycerate 1-phosphotransferase (MNXR4189_i), EC 2.7.2.3
   3-phosphonato-D-glyceroyl phosphate(4-) + ADP <-> 3-phospho-D-glycerate + ATP  (intracellular)
   Genes: MAE_43670 or MetaCyc_GHO8_4401_MONOMER
   KEGG R01512